Generated from BioCyc Pathway/Genome Database (bernardnguyen/RetSynth): sorgoleone biosynthesis
Organism: an organism or community that the file does not name
8 reactions and 8 genes.

- palmitoyl-CoA + 2 a ferrocytochrome b5 + oxygen + 2 H+ -> palmitoleoyl-CoA + 2 a ferricytochrome b5 + 2 H2O in the CCO-CYTOSOL. RXN-10664 (EC 1.14.19.1), encoded by (G-43824) or (YGL055W) or (G-10794).
- palmitoleoyl-CoA + oxygen + 2 a ferrocytochrome b5 + 2 H+ -> (9Z,12Z)-hexadeca-9,12-dienoyl-CoA + 2 H2O + 2 a ferricytochrome b5 in the CCO-CYTOSOL. RXN-9616 (EC 1.14.19.6), encoded by Sb04g029900.
- (9Z,12Z)-hexadeca-9,12-dienoyl-CoA + oxygen + 2 a ferrocytochrome b5 + 2 H+ -> (9Z,12Z,15Z)-hexadeca-9,12,15-trienoyl-CoA + 2 H2O + 2 a ferricytochrome b5 in the CCO-CYTOSOL. RXN-9617 (EC 1.14.19.13), encoded by Sb05g000390.
- 3 H+ + (9Z,12Z,15Z)-hexadeca-9,12,15-trienoyl-CoA + 3 malonyl-CoA -> 5-pentadecatrienyl resorcinol + 4 coenzyme A + 4 CO2 in the CCO-CYTOSOL. RXN-9618 (EC 2.3.1.-), encoded by (G-11966) or (G-11965).
- 5-pentadecatrienyl resorcinol + S-adenosyl-L-methionine -> H+ + 5-pentadecatrienyl resorcinol-3-methyl ether + S-adenosyl-L-homocysteine in the CCO-CYTOSOL. RXN-9619 (EC 2.1.1.-), encoded by G-10779.
- 5-pentadecatrienyl resorcinol-3-methyl ether + oxygen + a reduced electron acceptor -> dihydrosorgoleone + H2O + an oxidized electron acceptor in the CCO-CYTOSOL. RXN-9620 (EC 1.-.-.-), no gene assigned.
- dihydrosorgoleone + glycine betaine -> methoxydihydrosorgoleone + dimethylglycine in the CCO-CYTOSOL. RXN-11378-CPD-10258/BETAINE//CPD-12348/DIMETHYL-GLYCINE.46. (EC 2.1.1.-), no gene assigned.
- dihydrosorgoleone + oxygen -> sorgoleone + H2O + H+ in the CCO-CYTOSOL. RXN-9621, no gene assigned.

Genes: Sb05g000390, Sb04g029900, G-10779, G-11966, G-11965, G-43824, YGL055W, G-10794